Lactobacillus reuteri strain 480_44 (Tjmoutinho/Lactobacillus): Peptidoglycan biosynthesis
Organism: Limosilactobacillus reuteri
7 reactions and 4 genes.
The model file names no subsystems; reactions are grouped by the subsystem or pathway that their identifiers have in BiGG, VMH, KEGG or MetaCyc, so a group may be only a fragment of its pathway.

1. UDP-N-acetylmuramoyl-L-alanyl-D-glutamate:L-lysine gamma-ligase (ADP-forming) (rxn02009_c), EC 6.3.2.7
   ATP + L-Lysine + UDP-N-acetylmuramoyl-L-alanyl-D-glutamate <-> ADP + Phosphate + H+ + UDP-N-acetylmuramoyl-L-alanyl-D-glutamyl-L-lysine  (cytosol)
   Genes: 1598_._259_._peg_._445

2. Undecaprenyl-diphosphate phosphohydrolase (rxn03901_c), EC 3.6.1.27
   H2O + Bactoprenyl diphosphate -> Phosphate + 2 H+ + Undecaprenylphosphate  (cytosol)

3. UDPMurAc(oyl-L-Ala-D-gamma-Glu-L-Lys-D-Ala-D-Ala):undecaprenyl-phosphate phospho-N-acetylmuramoyl-pentapeptide-transferase (rxn03903_c), EC 2.7.8.13
   Undecaprenylphosphate + UDPMurAc(oyl-L-Ala-D-gamma-Glu-L-Lys-D-Ala-D-Ala) <-> UMP + MurAc(oyl-L-Ala-D-gamma-Glu-L-Lys-D-Ala-D-Ala)-diphospho- undecaprenol  (cytosol)
   Genes: 1598_._259_._peg_._766

4. UDP-N-acetylmuramoyl-L-alanyl-gamma-D-glutamyl-meso-2,6-diaminopimeloyl-D-alanyl-D-alanine:undecaprenyl-phosphate phospho-N-acetylmuramoyl-pentapeptide-transferase (rxn03904_c), EC 2.7.8.13
   Undecaprenylphosphate + UDP-N-acetylmuramoyl-L-alanyl-D-glutamyl-6-carboxy-L-lysyl-D-alanyl- D-alanine <-> UMP + Undecaprenyl-diphospho-N-acetylmuramoyl-L-alanyl-D-glutamyl-meso-2-6-diaminopimeloyl-D-alanyl-D-alanine  (cytosol)
   Genes: 1598_._259_._peg_._766

5. UDP-N-acetyl-D-glucosamine:undecaprenyl-diphospho-N-acetylmuramoyl-L-alanyl-gamma-D-glutamyl-meso-2,6-diaminopimeloyl-D-alanyl-D-alanine 4-beta-N-acetylglucosaminlytransferase (rxn03408_c), EC 2.4.1.227
   UDP-N-acetylglucosamine + Undecaprenyl-diphospho-N-acetylmuramoyl-L-alanyl-D-glutamyl-meso-2-6-diaminopimeloyl-D-alanyl-D-alanine <-> UDP + Undecaprenyl-diphospho-N-acetylmuramoyl--N-acetylglucosamine-L-ala-D-glu-meso-2-6-diaminopimeloyl-D-ala-D-ala  (cytosol)
   Genes: 1598_._259_._peg_._768

6. UDP-N-acetyl-D-glucosamine:N-acetyl-alpha-D-muramyl(oyl-L-Ala-gamma-D-Glu-L-Lys-D-Ala-D-Ala)-diphosphoundecaprenol 4-beta-N-acetylglucosaminlytransferase (rxn03933_c), EC 2.4.1.227
   UDP-N-acetylglucosamine + MurAc(oyl-L-Ala-D-gamma-Glu-L-Lys-D-Ala-D-Ala)-diphospho- undecaprenol <-> UDP + Undecaprenyl-diphospho-N-acetylmuramoyl-(N-acetylglucosamine)-L-alanyl-gamma-D-glutamyl-L-lysyl-D-alanyl-D-alanine  (cytosol)
   Genes: 1598_._259_._peg_._768

7. Undecaprenyl-diphospho-N-acetylmuramoyl-(N-acetylglucosamine)-L-alanyl-gamma-D-glutamyl-L-lysyl-D-alanyl-D-alanine:ammonia ligase (ADP-forming) (rxn03407_c), EC 6.3.5.-
   ATP + NH3 + Undecaprenyl-diphospho-N-acetylmuramoyl-(N-acetylglucosamine)-L-alanyl-gamma-D-glutamyl-L-lysyl-D-alanyl-D-alanine -> ADP + Phosphate + H+ + Undecaprenyl-diphospho-N-acetylmuramoyl-(N-acetylglucosamine)-L-alanyl-D-isoglutaminyl-L-lysyl-D-alanyl-D-alanine  (cytosol)
   Genes: 1598_._259_._peg_._452

Genes: 1598_._259_._peg_._768, 1598_._259_._peg_._766, 1598_._259_._peg_._445, 1598_._259_._peg_._452